formaldehyde assimilation III (dihydroxyacetone cycle) in Nostoc punctiforme
Subsystem of Nostoc-punctiforme (paromita98/RECONSTRUCTION-OF-GENOME-SCALE-METABOLIC-MODEL), a genome-scale metabolic model of Nostoc punctiforme. It holds 27 reactions and 11 genes.

1. D-Fructose-1,6-bisphosphate 1-phosphohydrolase (rxn00549_c0), EC 3.1.3.11
   H2O + D-fructose-1,6-bisphosphate → Phosphate + D-fructose-6-phosphate  (cytosol)
   Genes: NC_010628_1_4932940_4933974 or NC_010628_1_5055566_5056576

2. D-Fructose 6-phosphate:D-glyceraldehyde-3-phosphate glycolaldehyde transferase (rxn00785_c0), EC 2.2.1.1
   D-fructose-6-phosphate + Glyceraldehyde3-phosphate ⇌ D-Xylulose5-phosphate + D-Erythrose4-phosphate  (cytosol)
   Genes: NC_010628_1_5666549_5664558

3. D-Xylulose-5-phosphate:formaldehyde glycolaldehydetransferase (rxn01048_c0), EC 2.2.1.3
   Formaldehyde + D-Xylulose5-phosphate → Glycerone + Glyceraldehyde3-phosphate  (cytosol)
   Genes: NC_010628_1_5666549_5664558

4. D-glyceraldehyde-3-phosphate aldose-ketose-isomerase (rxn00747_c0), EC 5.3.1.1
   Glyceraldehyde3-phosphate ⇌ Glycerone-phosphate  (cytosol)
   Genes: NC_010628_1_5411038_5410319

5. D-fructose-1,6-bisphosphate D-glyceraldehyde-3-phosphate-lyase (glycerone-phosphate-forming) (rxn00786_c0), EC 4.1.2.13, 4.1.2.7
   D-fructose-1,6-bisphosphate ⇌ Glycerone-phosphate + Glyceraldehyde3-phosphate  (cytosol)
   Genes: NC_010628_1_244883_243828

6. Sedoheptulose 1,7-bisphosphate D-glyceraldehyde-3-phosphate-lyase (rxn01334_c0), EC 4.1.2.13, 4.1.2.7
   Sedoheptulose 1,7-bisphosphate ⇌ Glycerone-phosphate + D-Erythrose4-phosphate  (cytosol)
   Genes: NC_010628_1_244883_243828

7. D-Fructose 1-phosphate D-glyceraldehyde-3-phosphate-lyase (rxn01870_c0), EC 4.1.2.13, 4.1.2.7
   D-fructose-1-phosphate ⇌ Glycerone-phosphate + D-Glyceraldehyde  (cytosol)
   Genes: NC_010628_1_244883_243828

8. beta-D-fructose-1,6-bisphosphate D-glyceraldehyde-3-phosphate-lyase (glycerone-phosphate-forming) (rxn15116_c0), EC 4.1.2.13, 4.1.2.7
   1,6-di-O-phosphonato-beta-D-fructofuranose ⇌ Glycerone-phosphate + Glyceraldehyde3-phosphate  (cytosol)
   Genes: NC_010628_1_244883_243828

9. D-Glyceraldehyde-3-phosphate:NAD+ oxidoreductase(phosphorylating) (rxn00781_c0), EC 1.2.1.12
   Phosphate + NAD + Glyceraldehyde3-phosphate ⇌ H+ + NADH + 1,3-Bisphospho-D-glycerate  (cytosol)
   Genes: NC_010628_1_49424_48399 or NC_010628_1_544613_543624

10. ATP:3-phospho-D-glycerate 1-phosphotransferase (rxn01100_c0), EC 2.7.2.3
   3-Phosphoglycerate + ATP ⇌ ADP + 1,3-Bisphospho-D-glycerate  (cytosol)
   Genes: NC_010628_1_7333375_7334535

11. Sedoheptulose-7-phosphate:D-glyceraldehyde-3-phosphate glycolaldehyde transferase (rxn01200_c0), EC 2.2.1.1
   Glyceraldehyde3-phosphate + Sedoheptulose7-phosphate ⇌ ribose-5-phosphate + D-Xylulose5-phosphate  (cytosol)
   Genes: NC_010628_1_5666549_5664558

12. D-ribose-5-phosphate aldose-ketose-isomerase (rxn00777_c0), EC 5.3.1.6
   ribose-5-phosphate ⇌ D-Ribulose5-phosphate  (cytosol)

13. D-Ribulose-5-phosphate 3-epimerase (rxn01116_c0), EC 5.1.3.1
   D-Ribulose5-phosphate ⇌ D-Xylulose5-phosphate  (cytosol)
   Genes: NC_010628_1_1895564_1896250

14. D-xylulose-5-phosphate:thiamin diphosphate glycolaldehydetransferase (rxn04676_c0), EC 2.2.1.1
   TPP + D-Xylulose5-phosphate ⇌ Glyceraldehyde3-phosphate + 2-(1,2-Dihydroxyethyl)-TPP  (cytosol)
   Genes: NC_010628_1_5666549_5664558

15. sedoheptulose-7-phosphate:D-glyceraldehyde-3-phosphate glyceronetransferase (rxn01333_c0), EC 2.2.1.2
   Glyceraldehyde3-phosphate + Sedoheptulose7-phosphate ⇌ D-fructose-6-phosphate + D-Erythrose4-phosphate  (cytosol)
   Genes: NC_010628_1_46416_45421 or NC_010628_1_5056878_5057963

16. beta-D-Fructose 6-phosphate:D-glyceraldehyde-3-phosphate glycolaldehyde transferase (rxn15271_c0), EC 2.2.1.1
   Glyceraldehyde3-phosphate + 6-O-phosphonato-beta-D-fructofuranose ⇌ D-Xylulose5-phosphate + D-Erythrose4-phosphate  (cytosol)
   Genes: NC_010628_1_5666549_5664558

17. Sedoheptulose-7-phosphate:D-glyceraldehyde-3-phosphate glycolaldehyde transferase (rxn15228_c0), EC 2.2.1.1
   Glyceraldehyde3-phosphate + Sedoheptulose7-phosphate ⇌ D-Xylulose5-phosphate + alpha-D-Ribose 5-phosphate  (cytosol)
   Genes: NC_010628_1_5666549_5664558

18. D-ribose-5-phosphate aldose-ketose-isomerase (rxn15114_c0), EC 5.3.1.6
   alpha-D-Ribose 5-phosphate ⇌ D-Ribulose5-phosphate  (cytosol)

19. sedoheptulose-7-phosphate:D-glyceraldehyde-3-phosphate glycolaldehydetransferase (rxn15630_c0), EC 2.2.1.1
   Aminofructose 6-phosphate + alpha-D-Ribose 5-phosphate ⇌ Sedoheptulose7-phosphate + Iminoerythrose 4-phosphate  (cytosol)
   Genes: NC_010628_1_5666549_5664558

20. sedoheptulose-7-phosphate:D-glyceraldehyde-3-phosphate glycolaldehydetransferase (rxn04443_c0), EC 2.2.1.1
   ribose-5-phosphate + Aminofructose 6-phosphate ⇌ Sedoheptulose7-phosphate + Iminoerythrose 4-phosphate  (cytosol)
   Genes: NC_010628_1_5666549_5664558

21. D-Sedoheptulose-7-phosphate:thiamin diphosphate glycolaldehydetransferase (rxn04678_c0), EC 2.2.1.1
   TPP + Sedoheptulose7-phosphate ⇌ ribose-5-phosphate + 2-(1,2-Dihydroxyethyl)-TPP  (cytosol)
   Genes: NC_010628_1_5666549_5664558

22. alpha,beta-Dihydroxyethyl-TPP:formaldehyde glycolaldehydetransferase (rxn04677_c0), EC 2.2.1.3
   Formaldehyde + 2-(1,2-Dihydroxyethyl)-TPP → TPP + Glycerone  (cytosol)
   Genes: NC_010628_1_5666549_5664558

23. D-Sedoheptulose-7-phosphate:thiamin diphosphate glycolaldehydetransferase (rxn15640_c0), EC 2.2.1.1
   TPP + Sedoheptulose7-phosphate ⇌ 2-(1,2-Dihydroxyethyl)-TPP + alpha-D-Ribose 5-phosphate  (cytosol)
   Genes: NC_010628_1_5666549_5664558

24. ATP:glycerone phosphotransferase (rxn00744_c0), EC 2.7.1.29
   ATP + Glycerone → H+ + ADP + Glycerone-phosphate  (cytosol)

25. beta-D-Fructose 1,6-bisphosphate 1-phosphohydrolase (rxn15494_c0), EC 3.1.3.11
   H2O + 1,6-di-O-phosphonato-beta-D-fructofuranose → Phosphate + 6-O-phosphonato-beta-D-fructofuranose  (cytosol)
   Genes: NC_010628_1_4932940_4933974 or NC_010628_1_5055566_5056576

26. Fructose-bisphosphatase (rxn33589_c0), EC 3.1.3.11
   H2O + 1,6-di-O-phosphonato-beta-D-fructofuranose → Phosphate + D-fructose-6-phosphate  (cytosol)
   Genes: NC_010628_1_4932940_4933974 or NC_010628_1_5055566_5056576

27. Ribulose Phosphate 3 Epimerase (rxn33862_c0), EC 5.1.3.1
   L-ribulose-5-phosphate ⇌ L-Xylulose 5-phosphate  (cytosol)
   Genes: NC_010628_1_1895564_1896250

Genes: NC_010628_1_4932940_4933974, NC_010628_1_5055566_5056576, NC_010628_1_5411038_5410319, NC_010628_1_49424_48399, NC_010628_1_544613_543624, NC_010628_1_5666549_5664558, NC_010628_1_244883_243828, NC_010628_1_7333375_7334535, NC_010628_1_1895564_1896250, NC_010628_1_46416_45421, NC_010628_1_5056878_5057963